Murein Biosynthesis in an organism or community that the file does not name
Subsystem of L_ruminis (behzadk/ParaGEM), a genome-scale metabolic model of an organism or community that the file does not name. It holds 8 reactions and 3 genes.
The model file names no subsystems; reactions are grouped by the subsystem or pathway that their identifiers have in BiGG, VMH, KEGG or MetaCyc, so a group may be only a fragment of its pathway.

1. Murein polymerizing transglycosylase (MPTG)
   2 Undecaprenyl-diphospho-N-acetylmuramoyl-(N-acetylglucosamine)-L-ala-D-glu-meso-2,6-diaminopimeloyl-D-ala-D-ala [cytosol] → 2 H+ [cytosol] + 2 Undecaprenyl diphosphate [cytosol] + Two linked disacharide pentapeptide murein units (uncrosslinked, middle of chain) [periplasm]
   Genes: KRM83557_1 or KRM83856_1

2. Murein crosslinking transpeptidase 1A:(A2pm->D-ala) (periplasm) (MCTP1App)
   Two linked disacharide pentapeptide murein units (uncrosslinked, middle of chain) → D-Alanine + Two disacharide linked murein units, pentapeptide crosslinked tetrapeptide (A2pm->D-ala) (middle of chain)  (periplasm)
   Genes: KRM83557_1

3. Murein D,D-carboxypeptidase (murein5px4p) (periplasm) (MDDCP1pp), EC 3.4.16.4
   H2O + Two disacharide linked murein units, pentapeptide crosslinked tetrapeptide (A2pm->D-ala) (middle of chain) → D-Alanine + Two disacharide linked murein units, tetrapeptide corsslinked tetrapeptide (A2pm->D-ala) (middle of chain)  (periplasm)
   Genes: KRM81963_1

4. Murein D,D-carboxypeptidase (murein5p5p) (periplasm) (MDDCP3pp), EC 3.4.16.4
   H2O + Two linked disacharide pentapeptide murein units (uncrosslinked, middle of chain) → D-Alanine + Two linked disacharide pentapeptide and tetrapeptide murein units (uncrosslinked, middle of chain)  (periplasm)
   Genes: KRM81963_1

5. Murein D,D-carboxypeptidase (murein5p4p) (periplasm) (MDDCP4pp), EC 3.4.16.4
   H2O + Two linked disacharide pentapeptide and tetrapeptide murein units (uncrosslinked, middle of chain) → D-Alanine + Two linked disacharide tetrapeptide murein units (uncrosslinked, middle of chain)  (periplasm)
   Genes: KRM81963_1

6. Murein L,D-carboxypeptidase (murein4p4p) (periplasm) (MLDCP1Bpp), EC 3.4.17.13
   H2O + Two linked disacharide tetrapeptide murein units (uncrosslinked, middle of chain) → D-Alanine + Two linked disacharide tetrapeptide and tripeptide murein units (uncrosslinked, middle of chain)  (periplasm)

7. Murein L,D-carboxypeptidase (murein5p5p) (periplasm) (MLDCP2App), EC 3.4.17.13
   H2O + Two linked disacharide pentapeptide murein units (uncrosslinked, middle of chain) → D-Alanyl-D-alanine + Two linked disacharide pentapeptide and tripeptide murein units (uncrosslinked, middle of chain)  (periplasm)

8. Murein D,D-carboxypeptidase (murein5p3p) (periplasm) (MDDCP5pp), EC 3.4.16.4
   H2O + Two linked disacharide pentapeptide and tripeptide murein units (uncrosslinked, middle of chain) → D-Alanine + Two linked disacharide tetrapeptide and tripeptide murein units (uncrosslinked, middle of chain)  (periplasm)
   Genes: KRM81963_1

Genes: KRM83557_1, KRM81963_1, KRM83856_1